Galactose metabolism in Oceanithermus profundus (strain DSM 14977 / NBRC 100410 / VKM B-2274 / 506)
Subsystem of Path2Models BMID000000140417, a genome-scale metabolic model of Oceanithermus profundus (strain DSM 14977 / NBRC 100410 / VKM B-2274 / 506). It holds 10 reactions and 7 genes.
The model assigns no subsystems; reactions are grouped by the KEGG pathway of their KEGG reaction, so a group may be only a fragment of its pathway. Arrows are two-way because the pipeline did not curate directions.

1. ATP:alpha-D-glucose 6-phosphotransferase (MNXR14890_i), EC 2.7.1.1, 2.7.1.2
   H(+) + alpha-D-glucose 6-phosphate(2-) + ADP <=> ATP + alpha-D-glucose  (intracellular)
   Genes: Ocepr_1700

2. alpha-D-Glucose 6-phosphate phosphohydrolase (MNXR14892_i), EC 3.1.3.9
   H2O + alpha-D-glucose 6-phosphate(2-) <=> phosphate + alpha-D-glucose  (intracellular)
   Genes: Ocepr_1700

3. ATP:D-tagatose-6-phosphate 1-phosphotransferase (MNXR4173_i), EC 2.7.1.11, 2.7.1.144, 2.7.1.145, 2.7.1.56
   H(+) + D-tagatose 1,6-bisphosphate + ADP <=> ATP + D-tagatofuranose 6-phosphate(2-)  (intracellular)
   Genes: Ocepr_1695

4. CTP:D-Tagatose 6-phosphate 1-phosphotransferase (MNXR59463_i), EC 2.7.1.11
   2 H(+) + D-tagatose 1,6-bisphosphate + CDP <=> CTP(3-) + D-tagatofuranose 6-phosphate(2-)  (intracellular)
   Genes: Ocepr_1695

5. UTP:D-Tagatose 6-phosphate 1-phosphotransferase (MNXR59464_i), EC 2.7.1.11
   2 H(+) + D-tagatose 1,6-bisphosphate + UDP <=> UTP (3-) + D-tagatofuranose 6-phosphate(2-)  (intracellular)
   Genes: Ocepr_1695

6. ITP:D-Tagatose 6-phosphate 1-phosphotransferase (MNXR59465_i), EC 2.7.1.11
   2 H(+) + D-tagatose 1,6-bisphosphate + IDP <=> ITP(3-) + D-tagatofuranose 6-phosphate(2-)  (intracellular)
   Genes: Ocepr_1695

7. sucrose glucohydrolase (MNXR55928_i), EC 3.2.1.10, 3.2.1.20, 3.2.1.26, 3.2.1.48
   sucrose + H2O <=> beta-D-fructofuranose + D-glucopyranose  (intracellular)
   Genes: Ocepr_0509 or Ocepr_0606

8. UDP-glucose 4-epimerase (MNXR55998_i), EC 5.1.3.2
   UDP-D-glucose(2-) <=> UDP-alpha-D-galactose  (intracellular)
   Genes: Ocepr_2160

9. N-acetyl-D-galactosamine 6-phosphate amidohydrolase (MNXR59797_i), EC 3.5.1.25
   H2O + N-acetyl-D-galactosamine 6-phosphate <=> acetate + D-galactosamine 6-phosphate  (intracellular)
   Genes: MetaCyc_GH5I_1934_MONOMER

10. alpha-D-Glucose 1-phosphate 1,6-phosphomutase (MNXR34277_i), EC 5.4.2.10, 5.4.2.2, 5.4.2.5, 5.4.2.6, 5.4.2.8
   alpha-D-glucose 6-phosphate(2-) <=> alpha-D-glucose 1-phosphate(2-)  (intracellular)
   Genes: MetaCyc_GH5I_1246_MONOMER

Genes: Ocepr_1700, Ocepr_1695, Ocepr_0509, Ocepr_0606, Ocepr_2160, MetaCyc_GH5I_1934_MONOMER, MetaCyc_GH5I_1246_MONOMER